Lipopolysaccharide biosynthesis in Microbulbifer flavimaris
Subsystem of 1781068.0 (lanl/friendlyNets), a genome-scale metabolic model of Microbulbifer flavimaris. It holds 18 reactions and 14 genes.
The model file names no subsystems; reactions are grouped by the subsystem or pathway that their identifiers have in BiGG, VMH, KEGG or MetaCyc, so a group may be only a fragment of its pathway.

1. phosphoenolpyruvate:D-arabinose-5-phosphate C-(1-carboxyvinyl)transferase (phosphate-hydrolysing, 2-carboxy-2-oxoethyl-forming), EC 2.5.1.55, 4.1.2.16
   H2O + Phosphoenolpyruvate + D-Arabinose5-phosphate → 3-Deoxy-D-manno-octulosonate8-phosphate + Phosphate  (cytosol)
   Genes: WP_067086385.1

2. 3-Deoxy-D-manno-octulosonate-8-phosphate 8-phosphohydrolase, EC 3.1.3.45
   H2O + 3-Deoxy-D-manno-octulosonate8-phosphate → KDO + Phosphate  (cytosol)
   Genes: WP_082679412.1

3. CTP:3-deoxy-D-manno-octulosonate cytidylyltransferase, EC 2.7.7.38
   CTP + KDO → CMP-KDO + PPi + H+  (cytosol)
   Genes: WP_067081354.1

4. CMP-3-deoxy-D-manno-oct-2-ulosonate:(KDO)-lipid IVA 3-deoxy-D-manno-oct-2-ulosonate transferase, EC 2.4.99.13
   KDO-lipid IV(A) + CMP-KDO ⇌ CMP + H+ + kdo2-lipid iva  (cytosol)
   Genes: WP_067083176.1

5. Endotoxin Synthesis (lauroyl transferase), EC 2.3.1.-, 2.3.1.241
   kdo2-lipid iva + Dodecanoyl-ACP → Lauroyl-KDO2-lipid IV(A) + ACP  (cytosol)
   Genes: WP_067082428.1 or WP_067084801.1

6. Endotoxin Synthesis (myristoyl transferase), EC 2.3.1.-
   Lauroyl-KDO2-lipid IV(A) + Myristoyl-ACP → kdo2-lipid a + ACP  (cytosol)

7. CMP-3-deoxy-D-manno-oct-2-ulosonate:lipid IVA 3-deoxy-D-manno-oct-2-ulosonate transferase, EC 2.4.99.12
   CMP-KDO + Lipid IV(A) ⇌ CMP + H+ + KDO-lipid IV(A)  (cytosol)
   Genes: WP_067083176.1

8. (R)-3-Hydroxytetradecanoly-[acyl-carrier-protein]:UDP-N-acetyl-glucosamine 3-O-(3-hydroxytetradecanoyl)transferase, EC 2.3.1.129
   UDP-N-acetylglucosamine + H+ + HMA → UDP-3-O-(beta-hydroxymyristoyl)-N-acetylglucosamine + ACP  (cytosol)
   Genes: WP_067080870.1 or WP_067079854.1

9. UDP-3-O-[(3R)-3-hydroxymyristoyl]-N-acetylglucosamine amidohydrolase, EC 3.5.1.108
   UDP-3-O-(beta-hydroxymyristoyl)-N-acetylglucosamine + H2O ⇌ Acetate + UDP-3-O-(beta-hydroxymyristoyl)-D-glucosamine  (cytosol)
   Genes: WP_067081955.1

10. (3R)-3-hydroxymyristoyl-[acyl-carrier protein]:UDP-3-O-[(3R)-3-hydroxymyristoyl]-alpha-D-glucosamine N-acetyltransferase, EC 2.3.1.191
   UDP-3-O-(beta-hydroxymyristoyl)-D-glucosamine + HMA → UDP-2,3-bis(3-hydroxytetradecanoyl)glucosamine + ACP  (cytosol)
   Genes: WP_067079845.1

11. UDP-2,3-bis(3-hydroxytetradecanoyl)glucosamine:2,3-bis-(3-hydroxytetradecanoyl)-alpha-D-glucosaminyl-1-phosphate 2,3-bis(3-hydroxytetradecanoyl)-glucosaminyltransferase, EC 2.4.1.182
   UDP-2,3-bis(3-hydroxytetradecanoyl)glucosamine + Lipid X ⇌ UDP + Lipid A disaccharide  (cytosol)
   Genes: WP_067079855.1

12. ATP:2,3,2',3'-tetrakis(3-hydroxytetradecanoyl)-D-glucosaminyl-beta-D-1,6-glucosaminyl-alpha-phosphate 4-O'-phosphotransferase, EC 2.7.1.130
   Lipid A disaccharide + ATP → Lipid IV(A) + ADP + H+  (cytosol)
   Genes: WP_067081356.1

13. UDP-2,3-bis[(3R)-3-hydroxymyristoyl]-alpha-D-glucosamine 2,3-bis[(3R)-3-hydroxymyristoyl]-beta-D-glucosaminyl 1-phosphate phosphohydrolase, EC 3.6.1.54
   H2O + UDP-2,3-bis(3-hydroxytetradecanoyl)glucosamine → 2 H+ + UMP + Lipid X  (cytosol)
   Genes: WP_067081642.1

14. D-glycero-beta-D-manno-heptose-7-phosphate aldose-ketose-isomerase, EC 5.3.1.28
   Sedoheptulose7-phosphate → D-Glycero-D-manno-heptose7-phosphate  (cytosol)

15. ATP:D-glycero-beta-D-manno-heptose 7-phosphate 1-phosphotransferase, EC 2.7.1.167
   D-Glycero-D-manno-heptose7-phosphate + ATP → ADP + H+ + D-Glycero-D-manno-heptose1-7-bisphosphate  (cytosol)

16. D-glycero-beta-D-manno-heptose 1,7-bisphosphate 7-phosphohydrolase, EC 3.1.3.82
   D-Glycero-D-manno-heptose1-7-bisphosphate + H2O → D-Glycero-D-manno-heptose1-phosphate + Phosphate  (cytosol)
   Genes: WP_067084806.1

17. ATP:D-glycero-beta-D-manno-heptose 1-phosphate adenylyltransferase, EC 2.7.7.70
   ATP + D-Glycero-D-manno-heptose1-phosphate → ADP-D-glycero-D-manno-heptose + PPi  (cytosol)

18. ADP-D-glycero-D-manno-heptose 6-epimerase, EC 5.1.3.20
   ADP-D-glycero-D-manno-heptose → ADP-L-glycero-D-manno-heptose  (cytosol)